AGORA2 Prevotella nigrescens ATCC 33563: Drug metabolism
Organism: Prevotella nigrescens ATCC 33563
3 reactions and 2 genes.
Reactions are grouped by the subsystem they have in other AGORA2 strains.

1. Cytidine Deaminase (Gemcitabine) (DFDCYTDD)
   Gemcitabine + H2O + H+ -> 2,2-Difluorodeoxyuridine + Ammonium  (cytoplasm)
   Genes: 997352.4.1593.peg

2. Pyrimidine-Nucleoside Phosphorylase (Brivudine) (PYNP_BRV)
   2 Brivudine + O2 + 2 phosphate -> 2 (E)-5-(2-Bromovinyl)Uracil + 2 alpha-D-Ribose 1-phosphate  (cytoplasm)
   Genes: 997352.4.710_17.peg

3. Pyrimidine-Nucleoside Phosphorylase (Sorivudine) (PYNP_SRV)
   phosphate + Sorivudine -> (E)-5-(2-Bromovinyl)Uracil + alpha-D-Ribose 1-phosphate  (cytoplasm)
   Genes: 997352.4.710_17.peg